AGORA2 Bacillus cereus BAG2X1 3: Ascorbate and aldarate metabolism
Organism: Bacillus cereus BAG2X1 3
7 reactions and 7 genes.

1. 2,5-diketo-D-gluconate reductase (NADPH) (DKGR)
   2,5-diketo-D-gluconate + H+ + NADPH <=> 5-Dehydro-D-gluconate + NADP+  (cytosol)
   Genes: WP_000896115.1

2. galactarate dehydratase (GALCTD), EC 4.2.1.42
   D-Galactarate => 5-Dehydro-4-deoxy-D-glucarate + H2O  (cytosol)
   Genes: ICY_RS17525 or ICY_RS21015 or WP_001024173.1

3. glucarate dehydratase (GLCRD), EC 4.2.1.40
   D-glucarate(2-) => 5-Dehydro-4-deoxy-D-glucarate + H2O  (cytosol)
   Genes: WP_000471992.1

4. D-glucarate hydro-lyase (GLCRHL), EC 4.2.1.40
   D-glucarate(2-) => 2-Dehydro-3-deoxy-D-glucarate + H2O  (cytosol)
   Genes: WP_000471992.1

5. L-gulono-1,4-lactone oxidase (EC 1.1.3.8) (GULLACO)
   L-ascorbate + H+ <=> L-xylo-Hexulonolactone  (cytosol)
   Genes: ICY_RS19995

6. L-gulono-1,4-lactone oxidase (EC 1.1.3.8) (GULLACOX)
   L-gulono-1,4-lactone + O2 => Hydrogen peroxide + L-xylo-Hexulonolactone  (cytosol)
   Genes: ICY_RS19995

7. L-Gulono-1,4-lactone lactonohydrolase (LGCN14LACH)
   L-gulono-1,4-lactone + H2O <=> L-gulonate + H+  (cytosol)
   Genes: WP_001254061.1